A KEGG organism pathway
Organism: Pseudomonas sp. ML2-2023-6 (Prokaryotes > Bacteria > other Gammaproteobacteria > Pseudomonas)
Derived from the reference map by orthology, which does not show that the pathway is active here.
Only part of this genome's gene assignments is listed here.

Reactions:
- 5-Aminopentanoate <=> 5-Oxopentanoate. 5-Aminopentanoate + 2-Oxoglutarate <=> 5-Oxopentanoate + L-Glutamate (R02274, EC 2.6.1.48). Catalysed by 5-aminovalerate/4-aminobutyrate aminotransferase: gabT (V6L79_02380).
- 5-Oxopentanoate <=> Glutarate. 5-Oxopentanoate + NAD+ + H2O <=> Glutarate + NADH + H+ (R02401, EC 1.2.1.20). Catalysed by succinate-semialdehyde dehydrogenase / glutarate-semialdehyde dehydrogenase: gabD (V6L79_02390).
- Crotonoyl-CoA => (S)-3-Hydroxybutanoyl-CoA. (S)-3-Hydroxybutanoyl-CoA <=> Crotonoyl-CoA + H2O (R03026, EC 4.2.1.17). Catalysed by enoyl-CoA hydratase: V6L79_17415; 3-hydroxyacyl-CoA dehydrogenase / enoyl-CoA hydratase / 3-hydroxybutyryl-CoA epimerase / enoyl-CoA isomerase: fadB (V6L79_10105).
- (S)-3-Hydroxybutanoyl-CoA <=> Acetoacetyl-CoA. (S)-3-Hydroxybutanoyl-CoA + NAD+ <=> Acetoacetyl-CoA + NADH + H+ (R01975, EC 1.1.1.35). Catalysed by 3-hydroxyacyl-CoA dehydrogenase / enoyl-CoA hydratase / 3-hydroxybutyryl-CoA epimerase / enoyl-CoA isomerase: fadB.
- L-Lysine <=> D-Lysine (R00460, EC 5.1.1.10). Catalysed by amino-acid racemase: alr (V6L79_16630).
- L-2-Aminoadipate 6-semialdehyde <=> L-2-Aminoadipate (R13037). Catalysed by L-aminoadipate-semialdehyde dehydrogenase: V6L79_00660.
- [Dihydrolipoyllysine-residue succinyltransferase] S-glutaryldihydrolipoyllysine => Glutaryl-CoA. Glutaryl-CoA + Enzyme N6-(dihydrolipoyl)lysine <=> CoA + [Dihydrolipoyllysine-residue succinyltransferase] S-glutaryldihydrolipoyllysine (R02571, EC 2.3.1.61). Catalysed by 2-oxoglutarate dehydrogenase E2 component (dihydrolipoamide succinyltransferase): odhB (V6L79_11275).
- Enzyme N6-(dihydrolipoyl)lysine => Enzyme N6-(lipoyl)lysine. Enzyme N6-(dihydrolipoyl)lysine + NAD+ <=> Enzyme N6-(lipoyl)lysine + NADH + H+ (R07618, EC 1.8.1.4). Catalysed by dihydrolipoyl dehydrogenase: lpdA (V6L79_05890), lpdA (V6L79_11280), lpdA (V6L79_12430), lpdA (V6L79_18625).

The pathway described above: Lysine degradation - Pseudomonas sp. ML2-2023-6
KEGG pathway psmz00310
Class: Metabolism > Amino acid metabolism

Modules complete in this genome:
- Lysine degradation, bacteria, L-lysine => glutarate => succinate/acetyl-CoA (M00957)
